Arginine and proline metabolism in Escherichia coli (genome 562.13755)
Subsystem of BiGGr 562_13755, a genome-scale metabolic model of Escherichia coli (genome 562.13755). It holds 38 reactions and 39 genes.
The model file names no subsystems; reactions are grouped by the subsystem or pathway that their identifiers have in BiGG, VMH, KEGG or MetaCyc, so a group may be only a fragment of its pathway.

- N(2)-acetyl-L-ornithine + H2O -> acetate + L-ornithinium(1+) in the cytosol. acetylornithine deacetylase (EC 3.5.1.14, 3.5.1.16), encoded by LKEBDBAN_03410. Rhea 15941.
- carbamoyl phosphate(2-) + L-ornithinium(1+) <-> L-citrulline + hydron + phosphate in the cytosol. ornithine carbamoyltransferase, encoded by LKEBDBAN_03722 or LKEBDBAN_03722. Rhea 19513.
- L-aspartate(1-) + ATP(4-) + L-citrulline -> adenosine 5'-monophosphate(2-) + (N(omega)-L-arginino)succinate(1-) + hydron + diphosphate(3-) in the cytosol. argininosuccinate synthase (EC 6.3.4.5), encoded by LKEBDBAN_02592. Rhea 10932.
- (N(omega)-L-arginino)succinate(1-) <-> L-argininium(1+) + fumarate(2-) in the cytosol. argininosuccinate lyase (EC 4.3.2.1), encoded by LKEBDBAN_03413. Rhea 24020.
- L-argininium(1+) + hydron -> agmatinium(2+) + CO2 in the cytosol. arginine decarboxylase (EC 4.1.1.19), encoded by LKEBDBAN_03581. Rhea 17641.
- agmatinium(2+) + H2O -> 1,4-butanediammonium + carbamimidic acid in the cytosol. agmatinase (EC 3.5.3.11), encoded by LKEBDBAN_02340. Rhea 13929.
- 2-oxoglutarate(2-) + 1,4-butanediammonium -> 4-ammoniobutanal + L-glutamate(1-) in the cytosol. Putrescine Transaminase (EC 2.6.1.29, 2.6.1.82), encoded by LKEBDBAN_02492. Rhea 23816.
- 4-ammoniobutanal + H2O + NAD(1-) -> gamma-aminobutyric acid + 2 hydron + NADH(2-) in the cytosol. Aminobutyraldehyde dehydrogenase (EC 1.2.1.-, 1.2.1.19, 1.2.1.3), encoded by LKEBDBAN_00793. Rhea 19105.
- gamma-aminobutyric acid + 2-oxoglutarate(2-) -> L-glutamate(1-) + 4-oxobutanoate in the cytosol. 4-aminobutyrate transaminase (EC 2.6.1.19), encoded by LKEBDBAN_02055 or LKEBDBAN_00680. Rhea 23352.
- N(2)-acetyl-L-ornithine + 2-oxoglutarate(2-) <-> 2-acetamido-5-oxopentanoate + L-glutamate(1-) in the cytosol. acetylornithine transaminase (EC 2.6.1.11), encoded by LKEBDBAN_01082 or LKEBDBAN_02760 or LKEBDBAN_02055 or LKEBDBAN_00680. Rhea 18049.
- 2-acetamido-5-oxopentanoate + NADP(3-) + phosphate <-> N-acetyl-L-gamma-glutamyl phosphate(3-) + hydron + NADPH(4-) in the cytosol. N-acetyl-g-glutamyl-phosphate reductase (EC 1.2.1.38), encoded by LKEBDBAN_03411. Rhea 21588.
- L-gamma-glutamyl phosphate(2-) + hydron + NADPH(4-) -> L-glutamic 5-semialdehyde zwitterion + NADP(3-) + phosphate in the cytosol. glutamate-5-semialdehyde dehydrogenase (EC 1.2.1.41), encoded by LKEBDBAN_04120. Rhea 19541.
- L-glutamic 5-semialdehyde zwitterion -> (S)-1-pyrroline-5-carboxylate + H2O + hydron in the cytosol. L-glutamate 5-semialdehyde dehydratase (spontaneous), spontaneous (no gene). Rhea 28234.
- (S)-S-adenosyl-L-methionine + hydron -> S-adenosylmethioninaminium + CO2 in the cytosol. adenosylmethionine decarboxylase (EC 4.1.1.50), encoded by LKEBDBAN_03966.
- S-adenosylmethioninaminium + 1,4-butanediammonium -> 5'-S-methyl-5'-thioadenosine + hydron + spermidine(3+) in the cytosol. spermidine synthase (EC 2.5.1.16), encoded by LKEBDBAN_03967. Rhea 12721.
- 5'-S-methyl-5'-thioadenosine + H2O -> S-methyl-5-thio-D-ribofuranose + adenine in the cytosol. methylthioadenosine nucleosidase (EC 3.2.2.16, 3.2.2.9), encoded by LKEBDBAN_04006. Rhea 13617.
- (S)-1-pyrroline-5-carboxylate + 2 hydron + NADPH(4-) -> NADP(3-) + L-proline in the cytosol. pyrroline-5-carboxylate reductase (EC 1.5.1.2), encoded by LKEBDBAN_04223. Rhea 14109.
- H2O + NADP(3-) + 4-oxobutanoate -> 2 hydron + NADPH(4-) + succinate(2-) in the cytosol. succinate-semialdehyde dehydrogenase (NADP) (EC 1.2.1.16, 1.2.1.79), encoded by LKEBDBAN_00882 or LKEBDBAN_02054. Rhea 13213.
- 2 H2O + 2 hydron + N(2)-(3-carboxylatopropionyl)-L-arginine(1-) -> CO2 + 2 ammonium + N(2)-succinyl-L-ornithinate(1-) in the cytosol. Succinylarginine dihydrolase (EC 3.5.3.23), encoded by LKEBDBAN_01079. Rhea 19533.
- 2-oxoglutarate(2-) + N(2)-succinyl-L-ornithinate(1-) -> L-glutamate(1-) + N-succinyl-L-glutamic 5-semialdehyde(2-) in the cytosol. Succinylornithine transaminase (EC 2.6.1.81), encoded by LKEBDBAN_01082. Rhea 16953.
- ATP(4-) + L-glutamate(1-) -> ADP(3-) + L-gamma-glutamyl phosphate(2-) in the cytosol. glutamate 5-kinase (EC 2.7.2.11), encoded by LKEBDBAN_04119. Rhea 14877.
- acetyl-CoA(4-) + L-glutamate(1-) -> N-acetyl-L-glutamate(2-) + coenzyme A(4-) + hydron in the cytosol. N-acetylglutamate synthase (EC 2.3.1.1), encoded by LKEBDBAN_02206. Rhea 24292.
- N-acetyl-L-glutamate(2-) + ATP(4-) -> N-acetyl-L-gamma-glutamyl phosphate(3-) + ADP(3-) in the cytosol. acetylglutamate kinase (EC 2.7.2.8), encoded by LKEBDBAN_03412. Rhea 14629.
- hydron + L-ornithinium(1+) -> CO2 + 1,4-butanediammonium in the cytosol. Ornithine Decarboxylase (EC 4.1.1.17), encoded by LKEBDBAN_02368 or LKEBDBAN_04561. Rhea 22964.
- H2O + NAD(1-) + N-succinyl-L-glutamic 5-semialdehyde(2-) -> 2 hydron + NADH(2-) + N-(3-carboxylatopropanoyl)-L-glutamate(3-) in the cytosol. Succinylglutamic semialdehyde dehydrogenase (EC 1.2.1.71), encoded by LKEBDBAN_01080. Rhea 10812.
- H2O + N-(3-carboxylatopropanoyl)-L-glutamate(3-) -> L-glutamate(1-) + succinate(2-) in the cytosol. Succinylglutamate desuccinylase (EC 3.5.1.96), encoded by LKEBDBAN_01078. Rhea 15169.
- L-proline + ubiquinone-8 -> (S)-1-pyrroline-5-carboxylate + hydron + ubiquinol-8 in the cytosol. Proline dehydrogenase (q8), encoded by LKEBDBAN_00373.
- (S)-1-pyrroline-5-carboxylate + 2 H2O + NAD(1-) -> L-glutamate(1-) + hydron + NADH(2-) in the cytosol. 1-pyrroline-5-carboxylate dehydrogenase (EC 1.2.1.88, 1.5.1.12), encoded by LKEBDBAN_00373. Rhea 16417.
- ATP(4-) + glutathionate(1-) + spermidine(3+) -> ADP(3-) + glutathionylspermidinium(2+) + hydron + phosphate in the cytosol. Glutathionylspermidine synthetase (EC 6.3.1.8, 6.3.1.9), encoded by LKEBDBAN_02406. Rhea 21272.
- glutathionylspermidinium(2+) + H2O -> glutathionate(1-) + spermidine(3+) in the cytosol. Glutathionylspermidine amidase (EC 3.5.1.-, 3.5.1.78), encoded by LKEBDBAN_02406. Rhea 17173.
- acetyl-CoA(4-) + spermidine(3+) -> N(1)-acetylspermidinium(2+) + coenzyme A(4-) + hydron in the cytosol. Spermidine acetyltransferase (EC 2.3.1.57), encoded by LKEBDBAN_00914. Rhea 28150.
- acetyl-CoA(4-) + spermidine(3+) -> coenzyme A(4-) + hydron + N(8)-acetylspermidinium(2+) in the cytosol. Spermidine acetyltransferase (N8) (EC 2.3.1.57, 2.6.1.29), encoded by LKEBDBAN_00914. Rhea 28270.
- cadaverine(2+) + S-adenosylmethioninaminium -> 5'-S-methyl-5'-thioadenosine + hydron + aminopropylcadaverine(3+) in the cytosol. aminopropylcadaverine synthase (EC 2.5.1, 2.5.1.16), encoded by LKEBDBAN_03967. Rhea 33387.
- H2O + NAD(1-) + 4-oxobutanoate -> 2 hydron + NADH(2-) + succinate(2-) in the cytosol. succinate-semialdehyde dehydrogenase (NAD) (EC 1.2.1.16, 1.2.1.24), encoded by LKEBDBAN_00882. Rhea 13217.
- L-argininium(1+) + succinyl-CoA(5-) -> coenzyme A(4-) + hydron + N(2)-(3-carboxylatopropionyl)-L-arginine(1-) in the cytosol. Arginine succinyltransferase (EC 2.3.1.109), encoded by LKEBDBAN_01081. Rhea 15185.
- 2 ATP(4-) + L-glutamine + H2O + hydrogencarbonate -> 2 ADP(3-) + carbamoyl phosphate(2-) + L-glutamate(1-) + 2 hydron + phosphate in the cytosol. carbamoyl-phosphate synthase (glutamine-hydrolysing) (EC 6.3.5.5), encoded by LKEBDBAN_03881 and LKEBDBAN_03882. Rhea 18633.
- L-argininium(1+) + hydron -> agmatinium(2+) + CO2 in the periplasm. arginine decarboxylase (EC 4.1.1.19), encoded by LKEBDBAN_02342. Rhea 17641.
- H2O + L-prolinylglycine zwitterion -> glycine + L-proline in the cytosol. aminopeptidase (pro-gly), encoded by LKEBDBAN_01876 or LKEBDBAN_00290 or LKEBDBAN_03728 or LKEBDBAN_04114. Rhea 28799.

Genes: LKEBDBAN_04120, LKEBDBAN_02492, LKEBDBAN_02055, LKEBDBAN_00680, LKEBDBAN_00882, LKEBDBAN_03966, LKEBDBAN_02340, LKEBDBAN_03581, LKEBDBAN_02592, LKEBDBAN_03411, LKEBDBAN_03967, LKEBDBAN_03410, LKEBDBAN_01081, LKEBDBAN_01078, LKEBDBAN_02406, LKEBDBAN_00373, LKEBDBAN_00914, LKEBDBAN_04223, LKEBDBAN_03722, LKEBDBAN_01082, LKEBDBAN_01080, LKEBDBAN_02760, LKEBDBAN_03413, LKEBDBAN_03881, LKEBDBAN_03882, LKEBDBAN_04119, LKEBDBAN_02054, LKEBDBAN_02342, LKEBDBAN_03412, LKEBDBAN_01079, LKEBDBAN_00793, LKEBDBAN_04006, LKEBDBAN_02206, LKEBDBAN_02368, LKEBDBAN_04561, LKEBDBAN_01876, LKEBDBAN_00290, LKEBDBAN_03728, LKEBDBAN_04114